One subsystem of Path2Models BMID000000140241, a genome-scale metabolic model of Syntrophus aciditrophicus (strain SB): 10 reactions and 6 genes.
The model assigns no subsystems; reactions are grouped by the KEGG pathway of their KEGG reaction, so a group may be only a fragment of its pathway. Arrows are two-way because the pipeline did not curate directions.

1. S-adenosylmethioninamine:spermidine 3-aminopropyltransferase, EC 2.5.1.16, 2.5.1.22
   H(+) + 5'-S-methyl-5'-thioadenosine + spermine(4+) ⇌ spermidine(3+) + S-adenosylmethioninaminium  (intracellular)
   Genes: SYN_01347 or MetaCyc_GHXT_719_MONOMER
   KEGG R02869

2. S-adenosylmethioninamine:putrescine 3-aminopropyltransferase, EC 2.5.1.16
   H(+) + spermidine(3+) + 5'-S-methyl-5'-thioadenosine ⇌ putrescine + S-adenosylmethioninaminium  (intracellular)
   Genes: SYN_01347 or MetaCyc_GHXT_719_MONOMER
   KEGG R01920

3. S-adenosylmethioninamine:cadaverine 3-aminopropyltransferase, EC 2.5.1.16
   H(+) + 5'-S-methyl-5'-thioadenosine + aminopropylcadaverine ⇌ S-adenosylmethioninaminium + cadaverine  (intracellular)
   Genes: SYN_01347
   KEGG R08359

4. Isocitrate:NADP+ oxidoreductase (decarboxylating), EC 1.1.1.42
   CO(2) + 2-oxoglutarate + NADPH ⇌ NADP(+) + isocitrate(3-)  (intracellular)
   Genes: SYN_01410
   KEGG R00267

5. D-glucose-6-phosphate:NADP+ 1-oxidoreductase, EC 1.1.1.49
   H(+) + 6-O-phosphono-D-glucono-1,5-lactone + NADPH ⇌ NADP(+) + beta-D-glucose 6-phosphate(2-)  (intracellular)
   KEGG R00835, R02736

6. R04951, EC 3.4.11.1, 3.4.11.2, 3.4.11.23, 3.4.13.-
   H2O + R-S-Cysteinylglycine ⇌ S-alkyl-L-cysteine + glycine  (intracellular)
   Genes: SYN_02170
   KEGG R04951

7. L-cysteinylglycine dipeptidase, EC 3.4.11.1, 3.4.11.2, 3.4.11.23, 3.4.13.-, 3.4.13.18, 3.4.13.3
   H2O + L-cysteinylglycine ⇌ glycine + L-cysteine zwitterion  (intracellular)
   Genes: SYN_02170 or MetaCyc_GHXT_1479_MONOMER
   KEGG R00899

8. (5-L-Glutamyl)-L-amino-acid 5-glutamyltransferase (cyclizing), EC 2.3.2.4
   H(+) + an L-amino acid + 5-oxo-L-prolinate ⇌ 5-L-glutamyl amino acid  (intracellular)
   KEGG R03749

9. glutathione:L-amino-acid 5-glutamyltransferase, EC 2.3.2.2
   H(+) + an L-amino acid + glutathione ⇌ 5-L-glutamyl amino acid + L-cysteinylglycine  (intracellular)
   KEGG R01262

10. 5-oxo-L-proline amidohydrolase (ATP-hydrolysing), EC 3.5.2.9
   2 H2O + ATP + 5-oxo-L-prolinate ⇌ H(+) + ADP + L-glutamate + phosphate  (intracellular)
   Genes: MetaCyc_GHXT_1970_MONOMER
   KEGG R00251

Subsystem: Glutathione metabolism